A KEGG organism pathway
Organism: Haloarcula marismortui ATCC 43049 (Prokaryotes > Archaea > Methanobacteriota > Haloarcula)
Genes are placed on KEGG's reference pathway by orthology. The organism may not use every step.

Reactions
* 3-Oxoadipyl-CoA => Succinyl-CoA + Acetyl-CoA. Succinyl-CoA + Acetyl-CoA <=> CoA + 3-Oxoadipyl-CoA (R00829, EC 2.3.1.16). Catalysed by acetyl-CoA acyltransferase: acaB4 (rrnAC0929), aca2 (rrnAC2815), aca1 (rrnB0240).
* 3-Oxopimeloyl-CoA => Glutaryl-CoA. 3-Oxopimeloyl-CoA + CoA <=> Glutaryl-CoA + Acetyl-CoA (R05586, EC 2.3.1.16). Catalysed by acetyl-CoA acyltransferase: acaB4, aca2, aca1.
* Glutaryl-CoA => Crotonoyl-CoA. Glutaryl-CoA + Electron-transferring flavoprotein <=> Crotonoyl-CoA + Reduced electron-transferring flavoprotein + CO2 (R02488, EC 1.3.8.6). Catalysed by glutaryl-CoA dehydrogenase: gcdH (rrnAC1972).
* (S)-3-Hydroxybutanoyl-CoA => Acetoacetyl-CoA. (S)-3-Hydroxybutanoyl-CoA + NADP+ <=> Acetoacetyl-CoA + NADPH + H+ (R01976, EC 1.1.1.157). Catalysed by 3-hydroxybutyryl-CoA dehydrogenase: paaH (rrnAC0771), hbd3 (rrnB0238), hbd-1 (rrnAC0264).
* Acetoacetyl-CoA => Acetyl-CoA. 2 Acetyl-CoA <=> CoA + Acetoacetyl-CoA (R00238, EC 2.3.1.16, 2.3.1.9). Catalysed by acetyl-CoA C-acetyltransferase: acaB4, aca2, yqeF (rrnAC3497), aca1, acaB1 (rrnB0309), acaB3 (rrnAC0896), acaB2 (rrnB0242).

Name of this pathway: Benzoate degradation - Haloarcula marismortui ATCC 43049
KEGG pathway hma00362
Class: Metabolism > Xenobiotics biodegradation and metabolism
